One subsystem of Limosilactobacillus_vaginalis_MAG_02__testmultiplegenomes.RAST.fbamodel (TheMEMOLab/SalmonMicrobialGenomeAtlas_SMGA), a genome-scale metabolic model of Limosilactobacillus vaginalis: 3 reactions and 1 gene.
The model file names no subsystems; reactions are grouped by the subsystem or pathway that their identifiers have in BiGG, VMH, KEGG or MetaCyc, so a group may be only a fragment of its pathway.

1. UDP-N-acetylmuramate:L-alanine ligase (ADP-forming), EC 6.3.2.8
   ATP + L-Alanine + UDP-MurNAc -> ADP + Phosphate + H+ + UDP-N-acetylmuramoyl-L-alanine  (cytosol_0)
   Genes: Limosilactobacillus_vaginalis_MAG_02__testmultiplegenomes.RAST.CDS.336

2. UDP-N-acetylmuramoyl-L-alanine:D-glutamate ligase(ADP-forming), EC 6.3.2.9
   ATP + UDP-N-acetylmuramoyl-L-alanine + D-Glutamate -> Phosphate + UDP-N-acetylmuramoyl-L-alanyl-D-glutamate + H+ + ADP  (cytosol_0)
   Genes: unknown gene

3. glutamate racemase, EC 5.1.1.3
   L-Glutamate -> D-Glutamate  (cytosol_0)
   Genes: unknown gene

Subsystem: D-Glutamine and D-glutamate metabolism